Central Metabolism in an organism or community that the file does not name
Subsystem of ST32111_grampos_2022gapclosed (jeremymchacon/comets_protocols), a genome-scale metabolic model of an organism or community that the file does not name. It holds 7 reactions and 13 genes.
The model file names no subsystems; reactions are grouped by the subsystem or pathway that their identifiers have in BiGG, VMH, KEGG or MetaCyc, so a group may be only a fragment of its pathway.

1. Glycerol-3-phosphate dehydrogenase (FAD) (G3PD), EC 1.1.99.5
   FAD + Glycerol 3-phosphate → Dihydroxyacetone phosphate + FADH2  (cytosol)
   Genes: ST2785558367

2. Gamma-hydroxybutyrate dehydrogenase (NADPH) (GHBDHy), EC 1.1.1.-, 1.1.1.
   H+ + NADPH + Succinic semialdehyde ⇌ Gamma-hydroxybutyrate + NADP+  (cytosol)
   Genes: ST2785553598

3. Isobutyryl-CoA mutase (IBTMr), EC 5.4.99.13
   Butanoyl-CoA ⇌ Isobutyryl-CoA  (cytosol)
   Genes: G_ST2785555503 and ST2785555557

4. Inositol 2-dehydrogenase (INS2D), EC 1.1.1.18
   Myo-Inositol + NAD+ → H+ + NADH + 2-Inosose  (cytosol)
   Genes: G_ST2785554280 or ST2785557370 or ST2785559305

5. 3-oxoacid CoA-transferase (Succinyl-CoA: acetoacetate) (OCOAT1), EC 2.8.3.5
   Acetoacetate + Succinyl-CoA → Acetoacetyl-CoA + Succinate  (cytosol)
   Genes: G_ST2785552751 and ST2785552752

6. Fumarate reductase / succinate dehydrogenase (irreversible) (periplasmic, membrane potential dissipating) (FRD2rpp)
   Menaquinone 8 [cytosol] + Succinate [cytosol] + 2 H+ [periplasm] → Fumarate [cytosol] + 2 H+ [cytosol] + Menaquinol 8 [cytosol]
   Genes: G_ST2785553874 and ST2785553875 and ST2785553876

7. Pyruvate,phosphate dikinase. (PPDK), EC 2.7.9.1
   ATP + Phosphate + Pyruvate → AMP + H+ + Phosphoenolpyruvate + Diphosphate  (cytosol)
   Genes: ST2785557566